Model Exported from COBRA Toolbox (hongzhonglu/yeast_GEM_multi_omics_analysis): Thiamine metabolism
Organism: Saccharomyces cerevisiae S288C
12 reactions and 7 genes.

1. 4-amino-5-hydroxymethyl-2-methylpyrimidine synthetase
   5'-phosphoribosyl-5-aminoimidazole => 4-amino-5-hydroxymethyl-2-methylpyrimidine + glycolaldehyde + H+ + phosphate  (cytoplasm)
   Genes: THI5 [YFL058W]
   Note: model.S(601,2491) curated (PR #222)

2. hydroxymethylpyrimidine kinase (ATP)
   4-amino-5-hydroxymethyl-2-methylpyrimidine + ATP => 4-amino-2-methyl-5-phosphomethylpyrimidine + ADP + H+  (cytoplasm)
   Genes: THI20 [YOL055C] or THI21 [YPL258C] or THI22 [YPR121W]

3. phosphomethylpyrimidine kinase
   4-amino-2-methyl-5-phosphomethylpyrimidine + ATP => 4-amino-2-methyl-5-diphosphomethylpyrimidine + ADP  (cytoplasm)
   Genes: THI20 [YOL055C] or THI21 [YPL258C] or THI22 [YPR121W]

4. thiamine-phosphate diphosphorylase
   4-amino-2-methyl-5-diphosphomethylpyrimidine + 4-methyl-5-(2-phosphonooxyethyl)thiazole + H+ => diphosphate + TMP  (cytoplasm)
   Genes: THI6 [YPL214C]

5. thiamine-phosphate kinase
   ATP + TMP => ADP + TDP  (cytoplasm)

6. thiamine phosphate synthase
   4-amino-2-methyl-5-diphosphomethylpyrimidine + 2 H+ + 2-(2-carboxy-4-methylthiazol-5-yl)ethyl phosphate <=> CO2 + diphosphate + TMP  (cytoplasm)
   Genes: THI6 [YPL214C]
   Note: New rxns from databases curation (PR #304)

7. thiaminase
   H2O + thiamine => 4-amino-5-hydroxymethyl-2-methylpyrimidine + 5-(2-hydroxyethyl)-4-methylthiazole + H+  (cytoplasm)

8. hydroxyethylthiazole kinase
   5-(2-hydroxyethyl)-4-methylthiazole + ATP => 4-methyl-5-(2-phosphonooxyethyl)thiazole + ADP + H+  (cytoplasm)
   Genes: THI6 [YPL214C]

9. thiazole phosphate synthesis (ribose 5-phosphate)
   H+ + L-cysteine + L-glycine + O-acetyl-L-homoserine + ribose-5-phosphate => 4-methyl-5-(2-phosphonooxyethyl)thiazole + acetate + ammonium + CO2 + gamma-aminobutyrate + 3 H2O + pyruvate  (cytoplasm)

10. thiazole phosphate synthesis (xylulose 5-phosphate)
   D-xylulose 5-phosphate + H+ + L-cysteine + L-glycine + O-acetyl-L-homoserine => 4-methyl-5-(2-phosphonooxyethyl)thiazole + acetate + ammonium + CO2 + gamma-aminobutyrate + 3 H2O + pyruvate  (cytoplasm)

11. L-cysteine:sulfur-acceptor sulfurtransferase
   (sulfur carrier)-H + L-cysteine <=> L-alanine + (sulfur carrier)-SH  (cytoplasm)
   Genes: NFS1 [YCL017C]
   Note: added after new annotation (PR #142)

12. farnesyl diphosphatase
   farnesyl diphosphate + H2O => diphosphate + farnesol  (cytoplasm)
   Genes: PHO8 [YDR481C]
   Note: New rxns from databases curation (PR #304)

Genes: THI6, THI20, THI21, THI22, THI5, NFS1, PHO8